BC09_Re_95 (blhansen/GEM_method_review): Folate Metabolism
Organism: an organism or community that the file does not name
6 reactions and 6 genes.
The model file names no subsystems; reactions are grouped by the subsystem or pathway that their identifiers have in BiGG, VMH, KEGG or MetaCyc, so a group may be only a fragment of its pathway.

reaction | equation | compartment | EC | gene rule | PMID
FTHFCL: 5-formethyltetrahydrofolate cyclo-ligase | (6S)-5-formyltetrahydrofolate(2-) + ATP(4-) => ADP(3-) + (6R)-5,10-methenyltetrahydrofolate + phosphate | cytoplasm | 6.3.3.2 | HGNC:7437 | -
MTHFC: methenyltetrahydrofolate cyclohydrolase | H2O + (6R)-5,10-methenyltetrahydrofolate <=> 10-formyltetrahydrofolate(2-) + H+ | cytoplasm | 1.5.1.15, 3.5.4.9 | HGNC:7432 | -
MTHFD2: methylenetetrahydrofolate dehydrogenase (NAD) | (6R)-5,10-methylenetetrahydrofolate(2-) + NAD(1-) <=> (6R)-5,10-methenyltetrahydrofolate + NADH(2-) | cytoplasm | 1.5.1.15 | HGNC:31865 or HGNC:7434 | -
r0224: 5,6,7,8-Tetrahydrofolate:NAD+ oxidoreductase One carbon pool by folate EC:1.5.1.3 | dihydrofolate(2-) + H+ + NADH(2-) => NAD(1-) + (6S)-5,6,7,8-tetrahydrofolate(2-) | cytoplasm | - | HGNC:2861 | -
r0512: Dihydrofolate:NAD+ oxidoreductase Folate biosynthesis EC:1.5.1.3 | dihydrofolate(2-) + NAD(1-) <=> folic acid + NADH(2-) | cytoplasm | 1.5.1.3 | HGNC:2861 | -
r0792: 5-methyltetrahydrofolate:NAD+ oxidoreductase One carbon pool by folate / Methane metabolism EC:1.5.1.20 | 5-methyltetrahydrofolate(2-) + NAD(1-) <=> 2 H+ + (6R)-5,10-methylenetetrahydrofolate(2-) + NADH(2-) | cytoplasm | - | HGNC:7436 | -

Genes: HGNC:7437, HGNC:7432, HGNC:31865, HGNC:7434, HGNC:2861, HGNC:7436